AGORA2 Lactobacillus iners LEAF 3008A a: Cholesterol metabolism
Organism: Lactobacillus iners LEAF 3008A a
3 reactions and 2 genes.
Reactions are grouped by the subsystem they have in other AGORA2 strains.

1. Dimethylallyltranstransferase, EC 2.5.1.1
   Dimethylallyl diphosphate + Isopentenyl diphosphate => Geranyl diphosphate + Diphosphate  (cytoplasm)
   Genes: HMPREF9219_RS06035 and unknown genes

2. Geranyltranstransferase, EC 2.5.1.10
   Geranyl diphosphate + Isopentenyl diphosphate => Farnesyl diphosphate + Diphosphate  (cytoplasm)
   Genes: unknown genes and HMPREF9219_RS06035 and unknown gene) or HMPREF9219_RS06035

3. Farnesyltranstransferase (Trans, Trans, Cis-Geranylgeranyl Diphosphate-Generating), EC 2.5.1.-
   Farnesyl diphosphate + Isopentenyl diphosphate => Diphosphate + trans,trans,cis-Geranylgeranyl diphosphate  (cytoplasm)
   Genes: HMPREF9219_RS03525